Pathway: Biotin metabolism - Thauera humireducens SgZ-1
KEGG pathway thu00780
Organism: Thauera humireducens SgZ-1 (Prokaryotes > Bacteria > Betaproteobacteria > Thauera)
Genes are placed on KEGG's reference pathway by orthology. The organism may not use every step.
Class: Metabolism > Metabolism of cofactors and vitamins

Biotin biosynthesis, pimeloyl-ACP/CoA => biotin (module M00123, complete in this genome):
Step 1: Pimeloyl-[acyl-carrier protein] => 8-Amino-7-oxononanoate. Pimeloyl-[acyl-carrier protein] + L-Alanine <=> 8-Amino-7-oxononanoate + Acyl-carrier protein + CO2 (R10124, EC 2.3.1.47). Catalysed by 8-amino-7-oxononanoate synthase: AC731_009645.
Step 2: New starting compound: Pimeloyl-CoA => 8-Amino-7-oxononanoate. Pimeloyl-CoA + L-Alanine <=> 8-Amino-7-oxononanoate + CoA + CO2 (R03210, EC 2.3.1.47). Catalysed by 8-amino-7-oxononanoate synthase: AC731_009645.
Step 3: 8-Amino-7-oxononanoate => 7,8-Diaminononanoate. S-Adenosyl-L-methionine + 8-Amino-7-oxononanoate <=> S-Adenosyl-4-methylthio-2-oxobutanoate + 7,8-Diaminononanoate (R03231, EC 2.6.1.62). Catalysed by adenosylmethionine---8-amino-7-oxononanoate aminotransferase: AC731_009640.
Step 4: 7,8-Diaminononanoate => Dethiobiotin. ATP + 7,8-Diaminononanoate + CO2 <=> ADP + Orthophosphate + Dethiobiotin (R03182, EC 6.3.3.3). Catalysed by dethiobiotin synthetase: AC731_009650.
Step 5: Dethiobiotin => Biotin. Dethiobiotin + Sulfur donor + 2 S-Adenosyl-L-methionine + 2 e- + 2 H+ <=> Biotin + 2 L-Methionine + 2 5'-Deoxyadenosine (R01078, EC 2.8.1.6). Catalysed by biotin synthase: AC731_009655.

Pimeloyl-ACP biosynthesis, BioC-BioH pathway, malonyl-ACP => pimeloyl-ACP (module M00572, partly present):
Step 1: Malonyl-[acyl-carrier protein] => Malonyl-[acp] methyl ester. S-Adenosyl-L-methionine + Malonyl-[acyl-carrier protein] <=> S-Adenosyl-L-homocysteine + Malonyl-[acp] methyl ester (R09543, EC 2.1.1.197). Catalysed by malonyl-CoA O-methyltransferase: AC731_009905.
Step 2: Malonyl-[acp] methyl ester => 3-Ketoglutaryl-[acp] methyl ester. Malonyl-[acp] methyl ester + Malonyl-[acyl-carrier protein] <=> 3-Ketoglutaryl-[acp] methyl ester + CO2 + Acyl-carrier protein (R10115, EC 2.3.1.179). Catalysed by 3-oxoacyl-[acyl-carrier-protein] synthase II: AC731_006785.
Step 3: 3-Ketoglutaryl-[acp] methyl ester => 3-Hydroxyglutaryl-[acp] methyl ester. 3-Ketoglutaryl-[acp] methyl ester + NADPH + H+ <=> 3-Hydroxyglutaryl-[acp] methyl ester + NADP+ (R10116, EC 1.1.1.100). Catalysed by 3-oxoacyl-[acyl-carrier protein] reductase: fabG (AC731_006795), AC731_008460, AC731_016990.
Step 4: 3-Hydroxyglutaryl-[acp] methyl ester => Enoylglutaryl-[acp] methyl ester. 3-Hydroxyglutaryl-[acp] methyl ester <=> Enoylglutaryl-[acp] methyl ester + H2O (R10117, EC 4.2.1.59). Catalysed by 3-hydroxyacyl-[acyl-carrier-protein] dehydratase: AC731_005050.
Step 5: Enoylglutaryl-[acp] methyl ester => Glutaryl-[acp] methyl ester. Enoylglutaryl-[acp] methyl ester + NADPH + H+ <=> Glutaryl-[acp] methyl ester + NADP+ (R10118, EC 1.3.1.10). Catalysed by enoyl-[acyl-carrier protein] reductase I: AC731_004050, AC731_007450.
Step 6: Glutaryl-[acp] methyl ester => 3-Ketopimeloyl-[acp] methyl ester. Glutaryl-[acp] methyl ester + Malonyl-[acyl-carrier protein] <=> 3-Ketopimeloyl-[acp] methyl ester + CO2 + Acyl-carrier protein (R10119, EC 2.3.1.179). Catalysed by 3-oxoacyl-[acyl-carrier-protein] synthase II: AC731_006785.
Step 7: 3-Ketopimeloyl-[acp] methyl ester => 3-Hydroxypimeloyl-[acp] methyl ester. 3-Ketopimeloyl-[acp] methyl ester + NADPH + H+ <=> 3-Hydroxypimeloyl-[acp] methyl ester + NADP+ (R10120, EC 1.1.1.100). Catalysed by 3-oxoacyl-[acyl-carrier protein] reductase: fabG, AC731_008460, AC731_016990.
Step 8: 3-Hydroxypimeloyl-[acp] methyl ester => Enoylpimeloyl-[acp] methyl ester. 3-Hydroxypimeloyl-[acp] methyl ester <=> Enoylpimeloyl-[acp] methyl ester + H2O (R10121, EC 4.2.1.59). Catalysed by 3-hydroxyacyl-[acyl-carrier-protein] dehydratase: AC731_005050.
Step 9: Enoylpimeloyl-[acp] methyl ester => Pimeloyl-[acyl-carrier protein] methyl ester. Enoylpimeloyl-[acp] methyl ester + NADPH + H+ <=> Pimeloyl-[acyl-carrier protein] methyl ester + NADP+ (R10122, EC 1.3.1.10). Catalysed by enoyl-[acyl-carrier protein] reductase I: AC731_004050, AC731_007450.
Step 10: Pimeloyl-[acyl-carrier protein] methyl ester => Pimeloyl-[acyl-carrier protein]. Reaction R09725. No gene is listed for this step.

Further reactions:
  8-Amino-7-(carboxyamino)nonanoate => Dethiobiotin. 8-Amino-7-(carboxyamino)nonanoate + ATP <=> Dethiobiotin + ADP + Orthophosphate (R12934, EC 6.3.3.3). Catalysed by dethiobiotin synthetase: AC731_009650.
  Biotin => Biotinyl-5'-AMP. ATP + Biotin <=> Diphosphate + Biotinyl-5'-AMP (R01074, EC 6.3.4.15). Catalysed by BirA family transcriptional regulator, biotin operon repressor / biotin---[acetyl-CoA-carboxylase] ligase: AC731_012505.
  Biotinyl-5'-AMP => Holo-[carboxylase]. Biotinyl-5'-AMP + Apo-[carboxylase] <=> AMP + Holo-[carboxylase] (R05145, EC 6.3.4.15). Catalysed by BirA family transcriptional regulator, biotin operon repressor / biotin---[acetyl-CoA-carboxylase] ligase: AC731_012505.

Modules complete in this genome:
  Biotin biosynthesis, pimeloyl-ACP/CoA => biotin (M00123)
